Path2Models BMID000000142554: Riboflavin metabolism
Organism: Chroococcidiopsis thermalis PCC 7203
9 reactions and 5 genes.
The model assigns no subsystems; reactions are grouped by the KEGG pathway of their KEGG reaction, so a group may be only a fragment of its pathway. Arrows are two-way because the pipeline did not curate directions.

1. ATP:FMN adenylyltransferase (MNXR55426_i), EC 2.7.7.2
   H(+) + ATP + flavin mononucleotide <-> diphosphate(3-) + FAD  (intracellular)
   Genes: Chro_2066
   KEGG R00161

2. GTP 7,8-8,9-dihydrolase (diphosphate-forming) (MNXR2835_i), EC 3.5.4.25
   3 H2O + GTP <-> 2 H(+) + diphosphate(3-) + formate + 2,5-diamino-4-hydroxy-6-(5-phosphonatoribosylamino)pyrimidine(3-)  (intracellular)
   Genes: Chro_4461
   KEGG R00425

3. 2,5-Diamino-6-hydroxy-4-(5-phosphoribosylamino)-pyrimidine 2-aminohydrolase (MNXR1583_i), EC 3.5.4.26
   H(+) + H2O + 2,5-diamino-4-hydroxy-6-(5-phosphonatoribosylamino)pyrimidine(3-) <-> NH4(+) + 5-amino-6-(5-phospho-D-ribosylamino)uracil  (intracellular)
   Genes: Chro_4061
   KEGG R03459

4. 5-amino-6-(5-phosphoribitylamino)uracil:NADP+ 1'-oxidoreductase (MNXR745_i), EC 1.1.1.193
   H(+) + 5-amino-6-(5-phospho-D-ribosylamino)uracil + NADPH <-> 5-amino-6-(5-phospho-D-ribitylamino)uracil + NADP(+)  (intracellular)
   Genes: Chro_4061
   KEGG R03458

5. D-ribulose 5-phosphate formate-lyase (L-3,4-dihydroxybutan-2-one 4-phosphate-forming) (MNXR55201_i), EC 4.1.99.12
   H(+) + 1-deoxy-L-glycero-tetrulose 4-phosphate + formate <-> D-ribulose 5-phosphate(2-)  (intracellular)
   Genes: Chro_4461
   KEGG R07281

6. ATP:riboflavin 5'-phosphotransferase (MNXR55877_i), EC 2.7.1.26
   H(+) + flavin mononucleotide + ADP <-> riboflavin + ATP  (intracellular)
   Genes: Chro_2066
   KEGG R00549

7. 6,7-Dimethyl-8-(1-D-ribityl)lumazine:6,7-dimethyl-8-(1-D-ribityl)lumazine 2,3-butanediyltransferase (MNXR4584_i), EC 2.5.1.9
   H(+) + riboflavin + 5-amino-6-(D-ribitylamino)uracil <-> H(+) + 2 6,7-dimethyl-8-(1-D-ribityl)lumazine  (intracellular)
   Genes: Chro_0979
   KEGG R00066

8. 5-amino-6-(D-ribitylamino)uracil butanedionetransferase (MNXR55878_i), EC 2.5.1.78, 2.5.1.9
   H(+) + 6,7-dimethyl-8-(1-D-ribityl)lumazine + 2 H2O + phosphate <-> H(+) + 1-deoxy-L-glycero-tetrulose 4-phosphate + 5-amino-6-(D-ribitylamino)uracil  (intracellular)
   Genes: Chro_4135
   KEGG R04457

9. CTP:riboflavin 5'-phosphotransferase (MNXR57281_i), EC 2.7.1.161
   H(+) + CDP + flavin mononucleotide <-> riboflavin + CTP(3-)  (intracellular)
   Genes: Chro_2066
   KEGG R08574

Genes: Chro_4461, Chro_2066, Chro_4061, Chro_4135, Chro_0979